One subsystem of Lactobacillus helveticus DSM 20075 = CGMCC 1.1877 (Tjmoutinho/Lactobacillus), a genome-scale metabolic model of Lactobacillus helveticus DSM 20075 = CGMCC 1.1877: 3 reactions and 2 genes.
The model file names no subsystems; reactions are grouped by the subsystem or pathway that their identifiers have in BiGG, VMH, KEGG or MetaCyc, so a group may be only a fragment of its pathway.

1. L-tyrosine carboxy-lyase (tyramine-forming), EC 4.1.1.25, 4.1.1.28
   H+ + L-Tyrosine → CO2 + Tyramine  (cytosol)
   Genes: 585520_._12_._peg_._544

2. 3,4-Dihydroxy-L-phenylalanine carboxy-lyase, EC 4.1.1.25, 4.1.1.28
   H+ + L-Dopa ⇌ CO2 + Dopamine  (cytosol)
   Genes: 585520_._12_._peg_._544

3. 3,4-Dihydroxyphenylethyleneglycol:NAD+ oxidoreductase, EC 1.1.1.1
   NAD + 3,4-Dihydroxyphenylethyleneglycol ⇌ NADH + H+ + 3,4-Dihydroxymandelaldehyde  (cytosol)
   Genes: 585520_._12_._peg_._994

Genes: 585520_._12_._peg_._544, 585520_._12_._peg_._994

Subsystem: Tyrosine metabolism